Lactobacillus brevis BSO 464 (Tjmoutinho/Lactobacillus): Starch and sucrose metabolism
Organism: Levilactobacillus brevis BSO 464
8 reactions and 14 genes.
The model file names no subsystems; reactions are grouped by the subsystem or pathway that their identifiers have in BiGG, VMH, KEGG or MetaCyc, so a group may be only a fragment of its pathway.

- H2O + Maltose => 2 D-Glucose in the cytosol. maltose glucohydrolase (EC 3.2.1.20), encoded by 1334191_._3_._peg_._1829 or 1334191_._3_._peg_._240 or 1334191_._3_._peg_._241.
- Phosphate + TRHL <=> D-Glucose + beta-D-Glucose 1-phosphate in the cytosol. alpha,alpha-Trehalose:orthophosphate beta-D-glucosyltransferase (EC 2.4.1.64), encoded by (1334191_._3_._peg_._1582 or 1334191_._3_._peg_._2234) and 1334191_._3_._peg_._2234.
- Phosphate + Maltose <=> D-Glucose + beta-D-Glucose 1-phosphate in the cytosol. Maltose:phosphate 1-beta-D-glucosyltransferase (EC 2.4.1.8), encoded by (1334191_._3_._peg_._1582 or 1334191_._3_._peg_._2234) and 1334191_._3_._peg_._2234.
- H2O + Starch <=> D-Glucose + Amylose in the cytosol. Dextrin 6-alpha-D-glucanohydrolase (EC 3.2.1.33), encoded by 1334191_._3_._peg_._1563 or 1334191_._3_._peg_._2395.
- H2O + TRHL <=> 2 D-Glucose in the cytosol. alpha,alpha-Trehalose glucohydrolase (EC 3.2.1.28), encoded by 1334191_._3_._peg_._1828 or 1334191_._3_._peg_._2072.
- beta-D-Glucose 1-phosphate <=> beta-D-Glucose 6-phosphate in the cytosol. beta-D-Glucose 1-phosphate 1,6-phosphomutase (EC 5.4.2.6), encoded by (1334191_._3_._peg_._1026 or 1334191_._3_._peg_._1943) or (1334191_._3_._peg_._1026 or 1334191_._3_._peg_._1943).
- H2O + CELB => 2 beta-D-Glucose in the cytosol. cellobiose glucohydrolase (EC 3.2.1.21), encoded by 1334191_._3_._peg_._1710 or 1334191_._3_._peg_._1977 or 1334191_._3_._peg_._1978.
- H2O + CELB => 2 D-Glucose in the cytosol. cellobiose glucohydrolase (EC 3.2.1.21, 3.2.1.74), encoded by 1334191_._3_._peg_._1710 or 1334191_._3_._peg_._1977 or 1334191_._3_._peg_._1978.

Genes: 1334191_._3_._peg_._1829, 1334191_._3_._peg_._240, 1334191_._3_._peg_._241, 1334191_._3_._peg_._1582, 1334191_._3_._peg_._2234, 1334191_._3_._peg_._1710, 1334191_._3_._peg_._1977, 1334191_._3_._peg_._1978, 1334191_._3_._peg_._1026, 1334191_._3_._peg_._1943, 1334191_._3_._peg_._1563, 1334191_._3_._peg_._2395, 1334191_._3_._peg_._1828, 1334191_._3_._peg_._2072